Cardiolipin Biosynthesis CL(20:3(11Z,14Z,17Z)/20:2(11Z,14Z)/18:2(9Z,12Z)/18:0) (SMP0329846)

Organism: Mus musculus
Category: Metabolite Pathway / Metabolic

Description:
Cardiolipin (CL) is an important component of the inner mitochondrial membrane where it constitutes about 20% of the total lipid composition. It is essential for the optimal function of numerous enzymes that are involved in mitochondrial energy metabolism (Wikipedia). Cardiolipin biosynthesis occurs mainly in the mitochondria, but there also exists an alternative synthesis route for CDP-diacylglycerol that takes place in the endoplasmic reticulum. This second route may supplement this pathway. All membrane-localized enzymes are coloured dark green in the image. First, dihydroxyacetone phosphate (or glycerone phosphate) from glycolysis is used by the cytosolic enzyme glycerol-3-phosphate dehydrogenase [NAD(+)] to synthesize sn-glycerol 3-phosphate. Second, the mitochondrial outer membrane enzyme glycerol-3-phosphate acyltransferase esterifies an acyl-group to the sn-1 position of sn-glycerol 3-phosphate to form 1-acyl-sn-glycerol 3-phosphate (lysophosphatidic acid or LPA). Third, the enzyme 1-acyl-sn-glycerol-3-phosphate acyltransferase converts LPA into phosphatidic acid (PA or 1,2-diacyl-sn-glycerol 3-phosphate) by esterifying an acyl-group to the sn-2 position of the glycerol backbone. PA is then transferred to the inner mitochondrial membrane to continue cardiolipin synthesis. Fourth, magnesium-dependent phosphatidate cytidylyltransferase catalyzes the conversion of PA into CDP-diacylglycerol. Fifth, CDP-diacylglycerol--glycerol-3-phosphate 3-phosphatidyltransferase synthesizes phosphatidylglycerophosphate (PGP). Sixth, phosphatidylglycerophosphatase and protein-tyrosine phosphatase dephosphorylates PGP to form phosphatidylglycerol (PG). Last, cardiolipin synthase catalyzes the synthesis of cardiolipin by transferring a phosphatidyl group from a second CDP-diacylglycerol to PG. It requires a divalent metal cation cofactor.

References:
PMID 3027100, PMID 3755721, PMID 3015943, PMID 1721057, PMID 16682971, PMID 16141072